De Novo Triacylglycerol Biosynthesis TG(a-21:0/10:0/17:0) (SMP0037871, PW038774)

Organism: Homo sapiens
Category: Metabolic

Reactions and transport:
1. NADH + Dihydroxyacetone phosphate + Hydrogen Ion => NAD + Glycerol 3-phosphate; catalyst: Glycerol-3-phosphate dehydrogenase [NAD(+)], cytoplasmic (GPD1)
2. Anteisoheneicosanoyl-CoA + Glycerol 3-phosphate => Coenzyme A + LPA(a-21:0/0:0); catalyst: Glycerol-3-phosphate acyltransferase 1, mitochondrial (GPAM)
3. LPA(a-21:0/0:0) + Decanoyl-CoA => Coenzyme A + PA(a-21:0/10:0); catalyst: 1-acyl-sn-glycerol-3-phosphate acyltransferase alpha (AGPAT1)
4. Water + PA(a-21:0/10:0) => DG(a-21:0/10:0/0:0) + Phosphate; catalyst: Phosphatidate phosphatase LPIN1 (LPIN1)
5. Heptadecanoyl-CoA + DG(a-21:0/10:0/0:0) => Coenzyme A + TG(a-21:0/10:0/17:0); catalyst: Diacylglycerol O-acyltransferase 1 (DGAT1)

Linked pathways:
Glycolysis via Dihydroxyacetone phosphate

Proteins:
Glycerol-3-phosphate acyltransferase 1, mitochondrial (GPAM, Q9HCL2); Glycerol-3-phosphate dehydrogenase [NAD(+)], cytoplasmic (GPD1, P21695); 1-acyl-sn-glycerol-3-phosphate acyltransferase alpha (AGPAT1, Q99943); Diacylglycerol O-acyltransferase 1 (DGAT1, O75907); Phosphatidate phosphatase LPIN1 (LPIN1, Q14693)

Metabolites:
Anteisoheneicosanoyl-CoA; Coenzyme A; DG(a-21:0/10:0/0:0); Decanoyl-CoA; Dihydroxyacetone phosphate; Glycerol 3-phosphate; Heptadecanoyl-CoA; Hydrogen Ion; LPA(a-21:0/0:0); NAD; NADH; PA(a-21:0/10:0); Phosphate; TG(a-21:0/10:0/17:0); Water

Summary:
A triglyceride (TG, triacylglycerol, TAG, or triacylglyceride) is an ester derived from glycerol and three fatty acids. Triglycerides are the main constituents of body fat in humans and other animals, as well as vegetable fat. They are also present in the blood to enable the bidirectional transference of adipose fat and blood glucose from the liver, and are a major component of human skin oils. (Wikipedia) De novo biosynthesis of triglycerides is also known as the phosphatidic acid pathway, and it is mainly associated with the liver and adipose tissue. All membrane-localized enzymes are coloured dark green in the image. First, dihydroxyacetone phosphate (or glycerone phosphate) from glycolysis is used by the cytosolic enzyme glycerol-3-phosphate dehydrogenase [NAD(+)] to synthesize sn-glycerol 3-phosphate. Second, the mitochondrial outer membrane enzyme glycerol-3-phosphate acyltransferase esterifies an acyl-group to the sn-1 position of sn-glycerol 3-phosphate to form 1-acyl-sn-glycerol 3-phosphate (lysophosphatidic acid or LPA). The next three steps are localized to the endoplasmic reticulum membrane. The enzyme 1-acyl-sn-glycerol-3-phosphate acyltransferase converts LPA into phosphatidic acid (1,2-diacyl-sn-glycerol 3-phosphate) by esterifying an acyl-group to the sn-2 position of the glycerol backbone. Next, magnesium-dependent phosphatidate phosphatase catalyzes the conversion of phosphatidic acid into diacylglycerol. Last, the enzyme diacylglycerol O-acyltransferase synthesizes triacylglycerol from diacylglycerol and a fatty acyl-CoA.

References:
PMID 18238778, PMID 21873652, PMID 16214399, PMID 8944226, PMID 24549054, PMID 7772607, PMID 14702039, PMID 17974005